Amino acids and related molecules in an organism or community that the file does not name
Subsystem of GBS_model (Metcalf-Lab/GBScolonization2022), a genome-scale metabolic model of an organism or community that the file does not name. It holds 4 reactions and 2 genes.
The model file names no subsystems; reactions are grouped by the subsystem or pathway that their identifiers have in BiGG, VMH, KEGG or MetaCyc, so a group may be only a fragment of its pathway.

- Reduced thioredoxin + L methionine R oxide => H2O + L-Methionine + Oxidized thioredoxin in the cytosol. L methionine R oxide reductase  trdrd, encoded by WP_000665410.1.
- Hydrogen peroxide + L-Methionine => H2O + L methionine R oxide in the cytosol. L methionine R oxide  H2O2, encoded by WP_000665410.1.
- Hydrogen peroxide + L-Methionine => H2O + L Methionine S oxide in the cytosol. L methionine S oxide reductase  H2O2, encoded by WP_000438899.1.
- Reduced thioredoxin + L Methionine S oxide => H2O + L-Methionine + Oxidized thioredoxin in the cytosol. L methionine S oxide reductase  trdrd (EC 1.8.4.13, 1.8.4.14), encoded by WP_000438899.1.

Genes: WP_000665410.1, WP_000438899.1